Alternate Carbon, Levulinate Metabolism in an organism or community that the file does not name
Subsystem of RU47_model (JuanJ092/RU47-modelos), a genome-scale metabolic model of an organism or community that the file does not name. It holds 7 reactions and 1 gene.
The model file names no subsystems; reactions are grouped by the subsystem or pathway that their identifiers have in BiGG, VMH, KEGG or MetaCyc, so a group may be only a fragment of its pathway.

- 4 Oxopentanoate + ATP + CoA → 4 Oxopentanoyl CoA + AMP + Diphosphate in the cytosol. Levulinate CoA ligase, no gene assigned.
- 4 Oxopentanoyl CoA + H+ + NADH → 4 Hydroxypentanoyl CoA + NAD+ in the cytosol. 4 Oxopentanoyl CoA 4 dehydrogenase (NAD), encoded by WP_090454614.1.
- 4 Hydroxypentanoyl CoA + ATP → 4 Phosphooxypentanoyl CoA + ADP + H+ in the cytosol. 4 Hydroxypentanoyl CoA kinase, no gene assigned.
- 4 Phosphooxypentanoyl CoA → 3 Pentenoyl CoA + Phosphate in the cytosol. 4 (Phosphooxy pentanoyl CoA mutase, no gene assigned.
- 3 Pentenoyl CoA ⇌ 2 Pentenoyl CoA in the cytosol. 4 (Phosphooxy pentanoyl CoA mutase, no gene assigned.
- 2 Pentenoyl CoA + H2O → 3-Hydroxypentoyl-CoA in the cytosol. 4 (Phosphooxy pentanoyl CoA mutase, no gene assigned.
- 4 Oxopentanoyl CoA + H+ + NADPH → 4 Hydroxypentanoyl CoA + NADP+ in the cytosol. 4 Oxopentanoyl CoA 4 dehydrogenase (NADP), encoded by WP_090454614.1.